One subsystem of Path2Models BMID000000142150, a genome-scale metabolic model of Deinococcus peraridilitoris (strain DSM 19664 / LMG 22246 / CIP 109416 / KR-200): 3 reactions and 2 genes.
The model assigns no subsystems; reactions are grouped by the KEGG pathway of their KEGG reaction, so a group may be only a fragment of its pathway. Arrows are two-way because the pipeline did not curate directions.

1. Chloroacetic acid halidohydrolase, EC 3.8.1.10, 3.8.1.2, 3.8.1.3, 3.8.1.9
   H(+) + glycolate + Cl(-) ⇌ chloroacetate + H2O  (intracellular)
   Genes: Deipe_0862

2. toluene dioxygenase, EC 1.14.12.11
   4 H(+) + 3 Cl(-) + glyoxylate + NAD(+) ⇌ H(+) + NADH(2-) + trichloroethene + H2O + dioxygen  (intracellular)
   Genes: Deipe_3779

3. toluene dioxygenase, EC 1.14.12.11
   5 H(+) + 2 formate + 3 Cl(-) + NAD(+) ⇌ H(+) + NADH(2-) + trichloroethene + 2 H2O + dioxygen  (intracellular)
   Genes: Deipe_3779

Genes: Deipe_0862, Deipe_3779

Subsystem: Chloroalkane and chloroalkene degradation